ST32122_grampos_2022gapclosed (jeremymchacon/comets_protocols): Methionine Metabolism
Organism: an organism or community that the file does not name
21 reactions and 24 genes.
The model file names no subsystems; reactions are grouped by the subsystem or pathway that their identifiers have in BiGG, VMH, KEGG or MetaCyc, so a group may be only a fragment of its pathway.

1. Homoserine O trans acetylase (HSERTA), EC 2.3.1.31
   Acetyl-CoA + L-Homoserine <-> CoA + O Acetyl L homoserine  (cytosol)
   Genes: ST2767722268

2. O acetylhomoserine  thiol  lyase (AHSERL2), EC 2.5.1.49
   Hydrogen sulfide + O Acetyl L homoserine -> Acetate + H+ + L-Homocysteine  (cytosol)
   Genes: ST2767717586

3. Adenosylhomocysteinase (AHCi), EC 3.3.1.1
   S-Adenosyl-L-homocysteine + H2O <-> Adenosine + L-Homocysteine  (cytosol)
   Genes: G_ST2767718453 or ST2767723060

4. Cystathionine beta synthase (CYSTS), EC 4.2.1.22
   L-Homocysteine + L-Serine -> L-Cystathionine + H2O  (cytosol)
   Genes: G_ST2767718374 or ST2767721977

5. Cystathionine g lyase (CYSTGL), EC 4.4.1.1
   L-Cystathionine + H2O -> 2-Oxobutanoate + L-Cysteine + Ammonium  (cytosol)
   Genes: G_ST2767717586 or ST2767720730

6. Metb1 (METB1), EC 2.5.1.48
   L-Cysteine + O Acetyl L homoserine -> Acetate + L-Cystathionine + H+  (cytosol)
   Genes: ST2767717586

7. Cystathionine b-lyase (CYSTL), EC 4.4.1.8
   L-Cystathionine + H2O -> L-Homocysteine + Ammonium + Pyruvate  (cytosol)
   Genes: ST2767722269

8. Homocysteine S-methyltransferase (HCYSMT), EC 2.1.1.10
   S-Adenosyl-L-methionine + L-Homocysteine -> S-Adenosyl-L-homocysteine + H+ + L-Methionine  (cytosol)
   Genes: G_ST2767715184 or ST2767716911

9. S-adenosylhomocysteine nucleosidase (AHCYSNS), EC 3.2.2.9
   S-Adenosyl-L-homocysteine + H2O -> Adenine + S-Ribosyl-L-homocysteine  (cytosol)
   Genes: ST2767717977

10. Cytosine 5 methyltransferase (CYTOM), EC 2.1.1.37
   S-Adenosyl-L-methionine + Cytosine <-> S-Adenosyl-L-homocysteine + H+ + 5-Methylcytosine  (cytosol)

11. Methionine adenosyltransferase (METAT), EC 2.5.1.6
   ATP + H2O + L-Methionine -> S-Adenosyl-L-methionine + Phosphate + Diphosphate  (cytosol)
   Genes: ST2767720506

12. Methionine g lyase (METGL), EC 4.4.1.11
   H2O + L-Methionine -> 2-Oxobutanoate + Ammonium + Methanethiol  (cytosol)
   Genes: ST2767720730

13. Methionine oxidation (spontaneous) (METOX1s)
   Hydrogen peroxide + L-Methionine -> H2O + L-Methionine Sulfoxide  (cytosol)
   Genes: none (spontaneous)

14. L-methionine-S-oxide reductase (METSOXR1), EC 1.8.4.14
   L-Methionine Sulfoxide + Reduced thioredoxin -> H2O + L-Methionine + Oxidized thioredoxin  (cytosol)
   Genes: G_ST2767717553 or ST2767722107 or ST2767722179 or (G_ST2767713931 and ST2767716361) or (G_ST2767716361 and ST2767717553) or (G_ST2767716361 and ST2767721917) or (G_ST2767716361 and ST2767722107)

15. Methionine oxidation 2 (spontaneous) (METOX2s)
   Hydrogen peroxide + L-Methionine -> H2O + L-methionine-R-sulfoxide  (cytosol)
   Genes: none (spontaneous)

16. L-methionine-R-sulfoxide reductase (METSOXR2), EC 1.8.4.14
   L-methionine-R-sulfoxide + Reduced thioredoxin -> H2O + L-Methionine + Oxidized thioredoxin  (cytosol)
   Genes: G_ST2767713931 or ST2767715280 or ST2767717553 or ST2767721917 or ST2767722107

17. Methionine synthase (METS), EC 2.1.1.13
   5-Methyltetrahydrofolate + L-Homocysteine -> H+ + L-Methionine + 5,6,7,8-Tetrahydrofolate  (cytosol)
   Genes: ST2767720179

18. O-succinylhomoserine lyase (L-cysteine) (SHSL1), EC 2.5.1.48
   L-Cysteine + O-Succinyl-L-homoserine -> L-Cystathionine + H+ + Succinate  (cytosol)
   Genes: G_ST2767716359 or ST2767717586 or ST2767720730

19. Homoserine O-succinyltransferase (HSST), EC 2.3.1.46
   L-Homoserine + Succinyl-CoA -> CoA + O-Succinyl-L-homoserine  (cytosol)

20. O-succinylhomoserine lyase (H2S) (SHSL2r), EC 2.5.1.48
   Hydrogen sulfide + O-Succinyl-L-homoserine -> H+ + L-Homocysteine + Succinate  (cytosol)
   Genes: G_ST2767717586 or ST2767720730

21. O succinylhomoserine lyase  elimination   reversible (SHSL4r), EC 4.2.99.9
   H2O + O-Succinyl-L-homoserine -> 2-Oxobutanoate + H+ + Ammonium + Succinate  (cytosol)
   Genes: G_ST2767716359 or ST2767717586 or ST2767720730